EMBL GEMs Chryseobacterium solincola DSM 22468: Citric Acid Cycle
Organism: Chryseobacterium solincola DSM 22468
12 reactions and 13 genes.
The model file names no subsystems; reactions are grouped by the subsystem or pathway that their identifiers have in BiGG, VMH, KEGG or MetaCyc, so a group may be only a fragment of its pathway.

reaction | equation | compartment | EC | gene rule | PMID
Oxoglutarate dehydrogenase (dihydrolipoamide S-succinyltransferase) | CoA + S Succinyldihydrolipoamide => Succinyl-CoA + Dihydrolipoamide | cytosol | 2.3.1.61 | WP_039343982.1 or WP_039344882.1 | -
Succinyl-CoA synthetase (ADP-forming) | ATP + CoA + Succinate <=> ADP + Phosphate + Succinyl-CoA | cytosol | 6.2.1.5 | WP_039341685.1 and WP_039343318.1 | -
Fumarase | Fumarate + H2O <=> L-Malate | cytosol | 4.2.1.2 | WP_039342145.1 | -
Malate dehydrogenase | L-Malate + NAD+ <=> H+ + NADH + Oxaloacetate | cytosol | 1.1.1.37 | WP_039341107.1 or WP_039344106.1 | -
Citrate synthase | Acetyl-CoA + H2O + Oxaloacetate => Citrate + CoA + H+ | cytosol | 2.3.3.3 | WP_039342634.1 | -
Aconitase | Citrate <=> Isocitrate | cytosol | 4.2.1.3 | WP_039341926.1 or WP_039344363.1 | -
Aconitase (half-reaction B, Isocitrate hydro-lyase) | Cis-Aconitate + H2O <=> Isocitrate | cytosol | 4.2.1.3 | WP_039344363.1 | -
Isocitrate dehydrogenase (NADP) | Isocitrate + NADP+ <=> 2-Oxoglutarate + CO2 + NADPH | cytosol | 1.1.1.42 | WP_039344252.1 | -
2 oxoglutarate decarboxylase | 2-Oxoglutarate + H+ => CO2 + Succinic semialdehyde | cytosol | 4.1.1.71 | WP_039340915.1 | -
Aconitase (half-reaction A, Citrate hydro-lyase) | Citrate <=> Cis-Aconitate + H2O | cytosol | 4.2.1.3 | WP_039344363.1 | -
Malate dehydrogenase (ubiquinone 8 as acceptor) | L-Malate + Ubiquinone-8 => Oxaloacetate + Ubiquinol-8 | cytosol | - | WP_039345328.1 | -
Malate dehydrogenase (menaquinone 8 as acceptor) | L-Malate + Menaquinone 8 => Menaquinol 8 + Oxaloacetate | cytosol | - | WP_039345328.1 | -

Genes: WP_039341926.1, WP_039344363.1, WP_039343982.1, WP_039344882.1, WP_039342634.1, WP_039342145.1, WP_039344252.1, WP_039341107.1, WP_039344106.1, WP_039345328.1, WP_039340915.1, WP_039341685.1, WP_039343318.1